One subsystem of SRR9274656.asm1 (Gibbons-Lab/2021_microbiome_course_data), a genome-scale metabolic model of an organism or community that the file does not name: 3 reactions and 3 genes.
The model file names no subsystems; reactions are grouped by the subsystem or pathway that their identifiers have in BiGG, VMH, KEGG or MetaCyc, so a group may be only a fragment of its pathway.

1. Myo Inositol 1 phosphate synthase, EC 5.5.1.4
   D-Glucose 6-phosphate → 1D-myo-Inositol 1-phosphate  (cytosol)
   Genes: k141_41_86

2. 1D-myo-inositol-3-phosphate lyase (isomerizing), EC 5.5.1.4
   D-Glucose 6-phosphate ⇌ 1D-myo-Inositol 3-phosphate  (cytosol)
   Genes: k141_41_86

3. 1D-myo-Inositol 3-phosphate phosphohydrolase, EC 3.1.3.25
   H2O + 1D-myo-Inositol 3-phosphate → Myo-Inositol + Phosphate  (cytosol)
   Genes: k141_30_200 or k141_41_176

Genes: k141_41_86, k141_30_200, k141_41_176

Subsystem: Inositol phosphate metabolism